One subsystem of SRR9219852.asm1 (Gibbons-Lab/2021_microbiome_course_data), a genome-scale metabolic model of an organism or community that the file does not name: 7 reactions and 6 genes.
The model file names no subsystems; reactions are grouped by the subsystem or pathway that their identifiers have in BiGG, VMH, KEGG or MetaCyc, so a group may be only a fragment of its pathway.

reaction | equation | compartment | EC | gene rule | PMID
Adenosylcobinamide-phosphate synthase | Adenosyl-cobyric acid + D-1-Aminopropan-2-ol O-phosphate + ATP → Adenosyl cobinamide phosphate + ADP + H+ + Phosphate | cytosol | 6.3.1.10 | k141_103_224 or k141_103_237 | -
Hydroxymethylpyrimidine kinase (CTP) | 4-Amino-5-hydroxymethyl-2-methylpyrimidine + CTP → 4-Amino-2-methyl-5-phosphomethylpyrimidine + CDP + H+ | cytosol | - | k141_103_151 | -
Hydroxymethylpyrimidine kinase (UTP) | 4-Amino-5-hydroxymethyl-2-methylpyrimidine + UTP → 4-Amino-2-methyl-5-phosphomethylpyrimidine + H+ + UDP | cytosol | - | k141_103_151 | -
Hydroxymethylpyrimidine kinase (GTP) | 4-Amino-5-hydroxymethyl-2-methylpyrimidine + GTP → 4-Amino-2-methyl-5-phosphomethylpyrimidine + GDP + H+ | cytosol | - | k141_103_151 | -
5,10-methylenetetrahydrofolate reductase (FADH2) | FADH2 + H+ + 5,10-Methylenetetrahydrofolate → 5-Methyltetrahydrofolate + FAD | cytosol | 1.7.99.5 | k141_71_152 | -
Phosphopantothenate-cysteine ligase | D-4'-Phosphopantothenate + CTP + L-Cysteine → N-((R)-4-Phosphopantothenoyl)-L-cysteine + CDP + H+ + Phosphate | cytosol | 6.3.2.5 | k141_70_49 | -
Protoporphyrinogen oxidase (anaerobic, menaquinone) | 3 Menaquinone 8 + Protoporphyrinogen IX → 3 Menaquinol 8 + Protoporphyrin | cytosol | - | k141_13_1 | -

Genes: k141_103_224, k141_103_237, k141_103_151, k141_71_152, k141_70_49, k141_13_1

Subsystem: Vitamins and Cofactor Biosynthesis